Cardiolipin Biosynthesis CL(i-13:0/a-13:0/a-25:0/a-15:0)[rac] (SMP0357574)

Organism: Homo sapiens
Category: Metabolite Pathway / Metabolic

Summary
Cardiolipin (CL) is an important component of the inner mitochondrial membrane where it constitutes about 20% of the total lipid composition. It is essential for the optimal function of numerous enzymes that are involved in mitochondrial energy metabolism (Wikipedia). Cardiolipin biosynthesis occurs mainly in the mitochondria, but there also exists an alternative synthesis route for CDP-diacylglycerol that takes place in the endoplasmic reticulum. This second route may supplement this pathway. All membrane-localized enzymes are coloured dark green in the image. First, dihydroxyacetone phosphate (or glycerone phosphate) from glycolysis is used by the cytosolic enzyme glycerol-3-phosphate dehydrogenase [NAD(+)] to synthesize sn-glycerol 3-phosphate. Second, the mitochondrial outer membrane enzyme glycerol-3-phosphate acyltransferase esterifies an acyl-group to the sn-1 position of sn-glycerol 3-phosphate to form 1-acyl-sn-glycerol 3-phosphate (lysophosphatidic acid or LPA). Third, the enzyme 1-acyl-sn-glycerol-3-phosphate acyltransferase converts LPA into phosphatidic acid (PA or 1,2-diacyl-sn-glycerol 3-phosphate) by esterifying an acyl-group to the sn-2 position of the glycerol backbone. PA is then transferred to the inner mitochondrial membrane to continue cardiolipin synthesis. Fourth, magnesium-dependent phosphatidate cytidylyltransferase catalyzes the conversion of PA into CDP-diacylglycerol. Fifth, CDP-diacylglycerol--glycerol-3-phosphate 3-phosphatidyltransferase synthesizes phosphatidylglycerophosphate (PGP). Sixth, phosphatidylglycerophosphatase and protein-tyrosine phosphatase dephosphorylates PGP to form phosphatidylglycerol (PG). Last, cardiolipin synthase catalyzes the synthesis of cardiolipin by transferring a phosphatidyl group from a second CDP-diacylglycerol to PG. It requires a divalent metal cation cofactor.

Reactions among these elements
1. Dihydroxyacetone phosphate + NADH => Glycerol 3-phosphate + NAD; enzyme: Glycerol-3-phosphate dehydrogenase [NAD(+)], cytoplasmic (GPD1)
2. Isotridecanoyl-CoA + Glycerol 3-phosphate => Coenzyme A + LysoPA(i-13:0/0:0); enzyme: Glycerol-3-phosphate acyltransferase (GPAM)
3. LysoPA(i-13:0/0:0) + Anteisotridecanoyl-CoA => PA(i-13:0/a-13:0) + Coenzyme A; enzyme: 1-Acyl-sn-glycerol-3-phosphate acyltransferase epsilon (AGPAT5)
4. Cytidine triphosphate + PA(i-13:0/a-13:0) => Pyrophosphate + CDP-DG(i-13:0/a-13:0); enzyme: Phosphatidate cytidylyltransferase 2 (CDS2)
5. CDP-DG(i-13:0/a-13:0) + Glycerol 3-phosphate => PGP(i-13:0/a-13:0) + Cytidine monophosphate; enzyme: CDP-diacylglycerol--glycerol-3-phosphate 3-phosphatidyltransferase, mitochondrial (PGS1)

Proteins
Glycerol-3-phosphate dehydrogenase [NAD(+)], cytoplasmic (GPD1, P21695); 1-Acyl-sn-glycerol-3-phosphate acyltransferase epsilon (AGPAT5, Q9NUQ2); Phosphatidate cytidylyltransferase 2 (CDS2, O95674); CDP-diacylglycerol--glycerol-3-phosphate 3-phosphatidyltransferase, mitochondrial (PGS1, Q32NB8); Phosphatidylglycerophosphatase and protein-tyrosine phosphatase 1 (PTPMT1, Q8WUK0); Cardiolipin synthase (CRLS1, Q9UJA2); Glycerol-3-phosphate acyltransferase

Genes in the diagram
GPAM

Metabolites
Anteisotridecanoyl-CoA; CDP-DG(a-25:0/a-15:0); CDP-DG(i-13:0/a-13:0); Coenzyme A; Cytidine monophosphate; Cytidine triphosphate; Dihydroxyacetone phosphate; Glycerol 3-phosphate; Hydrogen Ion; Isotridecanoyl-CoA; LysoPA(i-13:0/0:0); NAD; NADH; PA(i-13:0/a-13:0); PG(16:0/16:0); PGP(i-13:0/a-13:0); Phosphate; Pyrophosphate; Water

References
PMID 16678169, PMID 21173190, PMID 22409430, PMID 16460752, PMID 24549054, PMID 7772607, PMID 14702039, PMID 17974005